One subsystem of AGORA2 Campylobacter coli RM2228, a genome-scale metabolic model of Campylobacter coli RM2228, version 2.01: 4 reactions and 11 genes.

1. 2-dehydro-3-deoxy-6-phosphogalactonate aldolase, EC 4.1.2.21
   2-Dehydro-3-deoxy-D-galactonate 6-phosphate ⇌ Glyceraldehyde 3-phosphate + Pyruvate  (cytosol)
   Genes: WP_048813165.1 or dba or WP_002778248.1 or CCO_RS04580

2. UTP-Glucose-1-Phosphate Uridylyltransferase, EC 2.7.7.9
   D-Glucose 1-phosphate + H+ + UTP ⇌ Diphosphate + UDPglucose  (cytosol)
   Genes: galU or CCO_RS08240

3. UDPglucose 4-Epimerase, EC 5.1.3.2
   UDPglucose ⇌ UDP-D-galactose(2-)  (cytosol)
   Genes: CCO_RS03250 or CCO_RS02190 or WP_048813195.1 or WP_002777216.1

4. 1,4-Lactone hydroxyacylhydrolase
   1,4-Lactone + H2O ⇌ 4-Hydroxyacid + H+  (cytosol)
   Genes: pth

Genes: WP_048813165.1, dba, WP_002778248.1, CCO_RS04580, galU, CCO_RS08240, pth, CCO_RS03250, CCO_RS02190, WP_048813195.1, WP_002777216.1

Subsystem: Galactose metabolism